One subsystem of Listeria_innocua_Clip11262_SEED_model (yw595/SEED), a genome-scale metabolic model of Listeria innocua Clip11262: 3 reactions and 3 genes.

1. L-Rhamnose ketol-isomerase, EC 5.3.1.14
   L-Rhamnose <-> L-Rhamnulose  (cytosol)
   Genes: peg.2959

2. ATP:L-rhamnulose 1-phosphotransferase, EC 2.7.1.5
   ATP + L-Rhamnulose <-> ADP + L-Rhamnulose 1-phosphate  (cytosol)
   Genes: peg.2960

3. L-Rhamnulose-1-phosphate lactaldehyde-lyase, EC 4.1.2.19
   L-Rhamnulose 1-phosphate <-> Glycerone-phosphate + L-Lactaldehyde  (cytosol)
   Genes: peg.2958

Genes: peg.2960, peg.2959, peg.2958

Subsystem: L-rhamnose utilization